AGORA2 Cutibacterium acnes HL027PA2: Fatty acid oxidation
Organism: Cutibacterium acnes HL027PA2
4 reactions and 5 genes.

1. O-Acylcarnitine acylhydrolase (ACAH)
   Water + O-Acylcarnitine ⇌ R total + L-Carnitine + proton  (cytosol)
   Genes: WP_002518421.1

2. Acetyl Coenzyme A Carboxylase (ACCOAC), EC 6.4.1.2
   Acetyl-CoA + ATP + Bicarbonate → ADP + proton + Malonyl-CoA + hydrogenphosphate  (cytosol)
   Genes: WP_002539175.1
   Rhea 11311; KEGG R00742; MetaNetX MNXR95219

3. Malonyl Coenzyme A-Acp Transacylase (MCOATA), EC 2.3.1.85
   acyl carrier protein + Malonyl-CoA ⇌ Coenzyme A + Malonyl-[acyl-carrier protein]  (cytosol)
   Genes: HMPREF9610_RS08250
   MetaNetX MNXR35619

4. Acetyl Coenzyme A Acp Transacylase (ACOATA), EC 2.3.1.38
   acyl carrier protein + Acetyl-CoA ⇌ Acetyl-ACP + Coenzyme A  (cytosol)
   Genes: HMPREF9610_RS08235 and HMPREF9610_RS08245
   MetaNetX MNXR35617